Pyrimidine catabolism in Parabacteroides nov ERR1203954
Subsystem of AGORA2 Parabacteroides nov ERR1203954, a genome-scale metabolic model of Parabacteroides nov ERR1203954, version 2.01. It holds 11 reactions and 7 genes.
Reactions are grouped by the subsystem they have in other AGORA2 strains.

1. DCMP Deaminase (DCMPDA), EC 3.5.4.12
   dCMP + H2O + H+ ⇌ dUMP + Ammonium  (cytoplasm)
   Genes: ERR1203954.contigs.RAST.CDS.2061

2. 5-Nucleotidase (dUMP) (NTD1), EC 3.1.3.5, 3.1.3.89
   dUMP + H2O → Deoxyuridine + phosphate  (cytoplasm)
   Genes: ERR1203954.contigs.RAST.CDS.288 or ERR1203954.contigs.RAST.CDS.2653 or ERR1203954.contigs.RAST.CDS.1899

3. Dihydrouracil Dehydrogenase (NADP) (DURAD), EC 1.3.1.2
   5,6-dihydrouracil + NADP+ ⇌ H+ + NADPH + uracil  (cytoplasm)
   Genes: ERR1203954.contigs.RAST.CDS.4584

4. Dihydrothymin Dehydrogenase (NADP) (DURAD2), EC 1.3.1.2
   5,6-dihydrothymine + NADP+ ⇌ H+ + NADPH + Thymine  (cytoplasm)
   Genes: ERR1203954.contigs.RAST.CDS.4584

5. DUTP Diphosphatase (DUTPDP), EC 3.6.1.-, 3.6.1.23, 3.6.1.9
   dUTP + H2O → dUMP + H+ + Diphosphate  (cytoplasm)
   Genes: ERR1203954.contigs.RAST.CDS.131

6. 5-Nucleotidase (UMP) (NTD2), EC 3.1.3.5
   H2O + UMP → phosphate + Uridine  (cytoplasm)
   Genes: ERR1203954.contigs.RAST.CDS.288 or ERR1203954.contigs.RAST.CDS.2653

7. 5-Nucleotidase (dCMP) (NTD3), EC 3.1.3.5, 3.1.3.89
   dCMP + H2O → Deoxycytidine + phosphate  (cytoplasm)
   Genes: ERR1203954.contigs.RAST.CDS.288 or ERR1203954.contigs.RAST.CDS.2653

8. Deoxycytidine Deaminase (DCYTD), EC 3.5.4.5
   Deoxycytidine + H2O + H+ → Deoxyuridine + Ammonium  (cytoplasm)
   Genes: ERR1203954.contigs.RAST.CDS.166

9. 5-Nucleotidase (CMP) (NTD4), EC 3.1.3.5, 3.1.3.91
   CMP + H2O → Cytidine + phosphate  (cytoplasm)
   Genes: ERR1203954.contigs.RAST.CDS.2653 or ERR1203954.contigs.RAST.CDS.288

10. Cytidine Deaminase (CYTD), EC 3.5.4.5
   Cytidine + H2O + H+ → Ammonium + Uridine  (cytoplasm)
   Genes: ERR1203954.contigs.RAST.CDS.166

11. 5-Nucleotidase (dTMP) (NTD5), EC 3.1.3.35, 3.1.3.5, 3.1.3.89
   dTMP + H2O → phosphate + Thymidine  (cytoplasm)
   Genes: ERR1203954.contigs.RAST.CDS.288 or ERR1203954.contigs.RAST.CDS.2653